One subsystem of Oxford Tomato Core Model (cropsinsilico/ODE_FBA_Photosynthesis2021), a genome-scale metabolic model of an organism or community that the file does not name: 9 reactions.

1. IMP-DEHYDROG-RXN:NIL, EC 1.1.1.205
   0.3 IMP + H2O + 0.7 aIMP + NAD → 0.93 XANTHOSINE-5-PHOSPHATE + 0.07 aXANTHOSINE-5-PHOSPHATE + 1.63 H+ + NADH  (cytoplasm)

2. GMP-SYN-GLUT-RXN:GMP synthetase (glutamine-hydrolysing), EC 6.3.5.2
   H2O + 0.07 aXANTHOSINE-5-PHOSPHATE + 0.35 aATP + 0.65 ATP + 0.93 XANTHOSINE-5-PHOSPHATE + L-Glutamine → 1.2 H+ + 0.06 aGMP + L-Glutamate + 0.35 aPPI + AMP + 0.75 GMP + 0.19 aGMP + 0.65 PPi  (cytoplasm)

3. GUANYL-KIN-RXN:Guanylate kinase, EC 2.7.4.8
   0.35 aATP + 0.78 H+ + 0.75 GMP + 0.65 ATP + 0.19 aGMP + 0.06 aGMP → 0.5 GDP + 0.5 ADP + 0.5 aADP + 0.5 aGDP  (cytoplasm)

4. GDPKIN-RXN:NIL, EC 2.7.4.6
   0.5 aGDP + 0.65 ATP + 0.5 GDP + 0.35 aATP ⇌ 0.35 aGTP + 0.5 ADP + 0.65 GTP + 0.5 aADP  (cytoplasm)

5. GUANYL-KIN-RXN:Guanylate kinase, EC 2.7.4.8
   0.5 GMP [plastid] + 0.9 ATP [plastid] + 1.4 H+ [cytoplasm] + 0.1 aATP [plastid] + 0.5 GMP [plastid] → 0.2 aADP [plastid] + 0.2 GDP [plastid] + 0.8 ADP [plastid] + 0.8 aGDP [plastid]

6. GDPKIN-RXN:NIL, EC 2.7.4.6
   0.1 aATP + 0.8 aGDP + 0.9 ATP + 0.2 GDP ⇌ 0.8 ADP + 0.1 aGTP + 0.6 H+ + 0.9 GTP + 0.2 aADP  (plastid)

7. GDPREDUCT-RXN:NIL, EC 1.17.4.1
   Reduced thioredoxin + 0.8 aGDP + 0.2 GDP → H2O + 1.1 H+ + 0.4 dGDP + 0.5 dGDP + 0.1 dGDP + Oxidized thioredoxin  (plastid)

8. DGDPKIN-RXN:NIL, EC 2.7.4.6
   0.9 ATP + 0.1 aATP + 0.4 dGDP + 0.1 H+ + 0.5 dGDP + 0.1 dGDP → 0.1 dGTP + 0.4 dGTP + 0.2 aADP + 0.8 ADP + 0.5 dGTP  (plastid)

9. GDPKIN-RXN:NIL, EC 2.7.4.6
   0.9 ATP + 0.1 aATP + 0.2 GDP + 0.8 aGDP ⇌ 0.2 aADP + 0.9 GTP + 0.6 H+ + 0.1 aGTP + 0.8 ADP  (mitochondrion)

Subsystem: guanosine nucleotides less_thanigreater_thande novoless_than/igreater_than biosynthesis